Metabolic pathways - Helicobacter pylori B38 (part 3 of 4)
KEGG pathway hpb01100
Organism: Helicobacter pylori B38 (Prokaryotes > Bacteria > Campylobacterota > Helicobacter)
Genes are placed on KEGG's reference pathway by orthology. The organism may not use every step.
Only part of this genome's gene assignments is listed here.

[Glycolysis (Embden-Meyerhof pathway), glucose => pyruvate (module M00001, partly present)]
(6) D-Glyceraldehyde 3-phosphate <=> 3-Phospho-D-glyceroyl phosphate. Reaction R01061 (gap1, HELPY_1322), as in step 3 of module M00165.
(7) 3-Phospho-D-glyceroyl phosphate <=> 3-Phospho-D-glycerate. Reaction R01512 (pgk), as in step 2 of module M00165.
(8) 3-Phospho-D-glycerate <=> 2-Phospho-D-glycerate. 2-Phospho-D-glycerate <=> 3-Phospho-D-glycerate (R01518, EC 5.4.2.12). Catalysed by 2,3-bisphosphoglycerate-independent phosphoglycerate mutase: gpmI (HELPY_0961).
(9) 2-Phospho-D-glycerate <=> Phosphoenolpyruvate. 2-Phospho-D-glycerate <=> Phosphoenolpyruvate + H2O (R00658, EC 4.2.1.11). Catalysed by enolase 1/2/3: eno (HELPY_0158).
(10) Phosphoenolpyruvate <=> Pyruvate. Reaction R00200.

[C5 isoprenoid biosynthesis, non-mevalonate pathway (module M00096, partly present)]
(1) D-Glyceraldehyde 3-phosphate + Pyruvate <=> 1-Deoxy-D-xylulose 5-phosphate. Pyruvate + D-Glyceraldehyde 3-phosphate <=> 1-Deoxy-D-xylulose 5-phosphate + CO2 (R05636, EC 2.2.1.7). Catalysed by 1-deoxy-D-xylulose-5-phosphate synthase: dxs (HELPY_0357).
(2) 1-Deoxy-D-xylulose 5-phosphate <=> 2-C-Methyl-D-erythritol 4-phosphate. 2-C-Methyl-D-erythritol 4-phosphate + NADP+ <=> 1-Deoxy-D-xylulose 5-phosphate + NADPH + H+ (R05688, EC 1.1.1.267). Catalysed by 1-deoxy-D-xylulose-5-phosphate reductoisomerase: dxr (HELPY_0219).
(3) 2-C-Methyl-D-erythritol 4-phosphate <=> 4-(Cytidine 5'-diphospho)-2-C-methyl-D-erythritol. 2-C-Methyl-D-erythritol 4-phosphate + CTP <=> 4-(Cytidine 5'-diphospho)-2-C-methyl-D-erythritol + Diphosphate (R05633, EC 2.7.7.60). Catalysed by 2-C-methyl-D-erythritol 4-phosphate cytidylyltransferase / 2-C-methyl-D-erythritol 2,4-cyclodiphosphate synthase: ispDF (HELPY_0434).
(4) 4-(Cytidine 5'-diphospho)-2-C-methyl-D-erythritol <=> 2-Phospho-4-(cytidine 5'-diphospho)-2-C-methyl-D-erythritol. 4-(Cytidine 5'-diphospho)-2-C-methyl-D-erythritol + ATP <=> 2-Phospho-4-(cytidine 5'-diphospho)-2-C-methyl-D-erythritol + ADP (R05634, EC 2.7.1.148). Catalysed by 4-diphosphocytidyl-2-C-methyl-D-erythritol kinase: ispE (HELPY_1414).
(5) 2-Phospho-4-(cytidine 5'-diphospho)-2-C-methyl-D-erythritol <=> 2-C-Methyl-D-erythritol 2,4-cyclodiphosphate. 2-Phospho-4-(cytidine 5'-diphospho)-2-C-methyl-D-erythritol <=> 2-C-Methyl-D-erythritol 2,4-cyclodiphosphate + CMP (R05637, EC 4.6.1.12). Catalysed by 2-C-methyl-D-erythritol 4-phosphate cytidylyltransferase / 2-C-methyl-D-erythritol 2,4-cyclodiphosphate synthase: ispDF.
(6) 2-C-Methyl-D-erythritol 2,4-cyclodiphosphate <=> 1-Hydroxy-2-methyl-2-butenyl 4-diphosphate. 2-C-Methyl-D-erythritol 2,4-cyclodiphosphate + 2 Reduced ferredoxin <=> 1-Hydroxy-2-methyl-2-butenyl 4-diphosphate + H2O + 2 Oxidized ferredoxin (R08689, EC 1.17.7.1). Catalysed by (E)-4-hydroxy-3-methylbut-2-enyl-diphosphate synthase: ispG (HELPY_0746). Alternatively: 1-Hydroxy-2-methyl-2-butenyl 4-diphosphate + H2O + Oxidized flavodoxin <=> 2-C-Methyl-D-erythritol 2,4-cyclodiphosphate + Reduced flavodoxin (R10859, EC 1.17.7.3). Catalysed by (E)-4-hydroxy-3-methylbut-2-enyl-diphosphate synthase: ispG.
(7) 1-Hydroxy-2-methyl-2-butenyl 4-diphosphate <=> Isopentenyl diphosphate. 1-Hydroxy-2-methyl-2-butenyl 4-diphosphate + 2 Reduced ferredoxin + 2 H+ <=> Isopentenyl diphosphate + 2 Oxidized ferredoxin + H2O (R05884, EC 1.17.7.4). Catalysed by 4-hydroxy-3-methylbut-2-en-1-yl diphosphate reductase: ispH (HELPY_1025).
(8) Isopentenyl diphosphate <=> Dimethylallyl diphosphate. Reaction R01123.

[Valine/isoleucine biosynthesis, pyruvate => valine / 2-oxobutanoate => isoleucine (module M00019, partly present)]
(1) Pyruvate <=> (S)-2-Acetolactate. Reaction R00226.
(2) (S)-2-Acetolactate <=> 3-Hydroxy-3-methyl-2-oxobutanoic acid (R05071, EC 1.1.1.86). Catalysed by ketol-acid reductoisomerase: ilvC (HELPY_0334).
(3) 3-Hydroxy-3-methyl-2-oxobutanoic acid => (R)-2,3-Dihydroxy-3-methylbutanoate. (R)-2,3-Dihydroxy-3-methylbutanoate + NADP+ <=> 3-Hydroxy-3-methyl-2-oxobutanoic acid + NADPH + H+ (R04440, EC 1.1.1.86). Catalysed by ketol-acid reductoisomerase: ilvC.
- Alternative to steps 2-3: (S)-2-Acetolactate => (R)-2,3-Dihydroxy-3-methylbutanoate. (R)-2,3-Dihydroxy-3-methylbutanoate + NADP+ <=> (S)-2-Acetolactate + NADPH + H+ (R04439, EC 1.1.1.86). Catalysed by ketol-acid reductoisomerase: ilvC.
(4) (R)-2,3-Dihydroxy-3-methylbutanoate <=> 3-Methyl-2-oxobutanoic acid. Reaction R04441.
(5) 3-Methyl-2-oxobutanoic acid <=> L-Valine. L-Valine + 2-Oxoglutarate <=> 3-Methyl-2-oxobutanoic acid + L-Glutamate (R01214, EC 2.6.1.42). Catalysed by branched-chain amino acid aminotransferase: ilvE (HELPY_1440).
(6) New starting compound: 2-Oxobutanoate <=> (S)-2-Aceto-2-hydroxybutanoate. Reaction R08648.
(7) (S)-2-Aceto-2-hydroxybutanoate <=> (R)-3-Hydroxy-3-methyl-2-oxopentanoate (R05069, EC 1.1.1.86). Catalysed by ketol-acid reductoisomerase: ilvC.
(8) (R)-3-Hydroxy-3-methyl-2-oxopentanoate => (R)-2,3-Dihydroxy-3-methylpentanoate. (R)-2,3-Dihydroxy-3-methylpentanoate + NADP+ <=> (R)-3-Hydroxy-3-methyl-2-oxopentanoate + NADPH + H+ (R05068, EC 1.1.1.86). Catalysed by ketol-acid reductoisomerase: ilvC.
(9) (R)-2,3-Dihydroxy-3-methylpentanoate <=> (S)-3-Methyl-2-oxopentanoic acid. Reaction R05070.
(10) (S)-3-Methyl-2-oxopentanoic acid <=> L-Isoleucine. L-Isoleucine + 2-Oxoglutarate <=> (S)-3-Methyl-2-oxopentanoic acid + L-Glutamate (R02199, EC 2.6.1.42). Catalysed by branched-chain amino acid aminotransferase: ilvE.

[De novo pyrimidine biosynthesis, glutamine (+ PRPP) => UMP (module M00051, partly present)]
(1) L-Glutamine <=> Carbamoyl phosphate. 2 ATP + L-Glutamine + HCO3- + H2O <=> 2 ADP + Orthophosphate + L-Glutamate + Carbamoyl phosphate (R00575, EC 6.3.5.5). Catalysed by carbamoyl-phosphate synthase large subunit: pyrAb (HELPY_0903); carbamoyl-phosphate synthase small subunit: carA (HELPY_1212).
(2) Carbamoyl phosphate <=> N-Carbamoyl-L-aspartate. Carbamoyl phosphate + L-Aspartate <=> Orthophosphate + N-Carbamoyl-L-aspartate (R01397, EC 2.1.3.2). Catalysed by aspartate carbamoyltransferase catalytic subunit: pyrB (HELPY_0369).
(3) N-Carbamoyl-L-aspartate <=> (S)-Dihydroorotate. (S)-Dihydroorotate + H2O <=> N-Carbamoyl-L-aspartate (R01993, EC 3.5.2.3). Catalysed by dihydroorotase: pyrC (HELPY_0272), pyrC2 (HELPY_0794).
(4) (S)-Dihydroorotate <=> Orotate. (S)-Dihydroorotate + Quinone <=> Orotate + Hydroquinone (R01868, EC 1.3.5.2). Catalysed by dihydroorotate dehydrogenase: pyrD (HELPY_0442).
(5) Orotate + 5-Phospho-alpha-D-ribose 1-diphosphate <=> Orotidine 5'-phosphate. Orotidine 5'-phosphate + Diphosphate <=> Orotate + 5-Phospho-alpha-D-ribose 1-diphosphate (R01870, EC 2.4.2.10). Catalysed by orotate phosphoribosyltransferase: pyrE (HELPY_1233).
(6) Orotidine 5'-phosphate <=> UMP. Orotidine 5'-phosphate <=> UMP + CO2 (R00965, EC 4.1.1.23). Catalysed by orotidine-5'-phosphate decarboxylase: pyrF (HELPY_0005).

[Pantothenate biosynthesis, valine/L-aspartate => pantothenate (module M00119, partly present)]
(1) L-Valine <=> 3-Methyl-2-oxobutanoic acid. Reaction R01214 (ilvE), as in step 5 of module M00019.
(2) 3-Methyl-2-oxobutanoic acid <=> 2-Dehydropantoate. 5,10-Methylenetetrahydrofolate + 3-Methyl-2-oxobutanoic acid + H2O <=> Tetrahydrofolate + 2-Dehydropantoate (R01226, EC 2.1.2.11). Catalysed by 3-methyl-2-oxobutanoate hydroxymethyltransferase: panB (HELPY_0392).
(3) 2-Dehydropantoate <=> (R)-Pantoate. Reaction R02472.
(4) New starting compound: L-Aspartate <=> beta-Alanine. L-Aspartate <=> beta-Alanine + CO2 (R00489, EC 4.1.1.11). Catalysed by aspartate 1-decarboxylase: panD (HELPY_0032).
(5) (R)-Pantoate + beta-Alanine <=> Pantothenate. ATP + (R)-Pantoate + beta-Alanine <=> AMP + Diphosphate + Pantothenate (R02473, EC 6.3.2.1). Catalysed by pantoate--beta-alanine ligase: panC (HELPY_0006).

[C1-unit interconversion, prokaryotes (module M00140, partly present)]
(1) Tetrahydrofolate <=> 5,10-Methylenetetrahydrofolate. 5,10-Methylenetetrahydrofolate + Glycine + H2O <=> Tetrahydrofolate + L-Serine (R00945, EC 2.1.2.1). Catalysed by glycine hydroxymethyltransferase: glyA (HELPY_0187).
(2) 5,10-Methylenetetrahydrofolate <=> 5,10-Methenyltetrahydrofolate. 5,10-Methylenetetrahydrofolate + NADP+ <=> 5,10-Methenyltetrahydrofolate + NADPH (R01220, EC 1.5.1.5). Catalysed by methylenetetrahydrofolate dehydrogenase (NADP+) / methenyltetrahydrofolate cyclohydrolase: folD (HELPY_0799).
(3) 5,10-Methenyltetrahydrofolate <=> 10-Formyltetrahydrofolate. 5,10-Methenyltetrahydrofolate + H2O <=> 10-Formyltetrahydrofolate + H+ (R01655, EC 3.5.4.9). Catalysed by methylenetetrahydrofolate dehydrogenase (NADP+) / methenyltetrahydrofolate cyclohydrolase: folD.
(4) 10-Formyltetrahydrofolate <=> Tetrahydrofolate. Reaction R00943.

[NAD biosynthesis, aspartate => quinolinate => NAD (module M00115, partly present)]
(1) L-Aspartate <=> Iminoaspartate. Reaction R00481 or R07410 or R07407.
(2) Iminoaspartate <=> Quinolinate. Quinolinate + 2 H2O + Orthophosphate <=> Iminoaspartate + Glycerone phosphate (R04292, EC 2.5.1.72). Catalysed by quinolinate synthase: nadA (HELPY_1346).
(3) Quinolinate <=> Nicotinate D-ribonucleotide. Nicotinate D-ribonucleotide + Diphosphate + CO2 <=> Quinolinate + 5-Phospho-alpha-D-ribose 1-diphosphate (R03348, EC 2.4.2.19). Catalysed by nicotinate-nucleotide pyrophosphorylase (carboxylating): nadC (HELPY_1345).
(4) Nicotinate D-ribonucleotide <=> Deamino-NAD+. Reaction R03005.
(5) Deamino-NAD+ <=> NAD+. ATP + Deamino-NAD+ + Ammonia <=> AMP + Diphosphate + NAD+ (R00189, EC 6.3.1.5). Catalysed by NAD+ synthase: nadE (HELPY_0333).

[GDP-D-Rha4N biosynthesis, Fru-6P => GDP-D-Rha4N (module M01006, partly present)]
(1) D-Fructose 6-phosphate <=> D-Mannose 6-phosphate. Reaction R00772.
(2) D-Mannose 6-phosphate <=> D-Mannose 1-phosphate (R01818, EC 5.4.2.8). Catalysed by phosphomannomutase / phosphoglucomutase: HELPY_1252.
(3) D-Mannose 1-phosphate <=> GDP-mannose. GTP + D-Mannose 1-phosphate <=> Diphosphate + GDP-mannose (R00885, EC 2.7.7.13). Catalysed by mannose-1-phosphate guanylyltransferase: manC (HELPY_0039).
(4) GDP-mannose <=> GDP-4-dehydro-6-deoxy-D-mannose. Reaction R00888 (gmd), as in step 1 of module M01016.
(5) GDP-4-dehydro-6-deoxy-D-mannose <=> GDP-4-amino-4,6-dideoxy-alpha-D-mannose. Reaction R10460.

[CMP-Pse5Ac7Ac biosynthesis, UDP-GlcNAc => CMP-Pse5Ac7Ac (module M01007, partly present)]
(1) UDP-N-acetyl-alpha-D-glucosamine <=> UDP-2-acetamido-2,6-dideoxy-beta-L-arabino-hexos-4-ulose. UDP-N-acetyl-alpha-D-glucosamine <=> UDP-2-acetamido-2,6-dideoxy-beta-L-arabino-hexos-4-ulose + H2O (R09697, EC 4.2.1.115). Catalysed by UDP-N-acetylglucosamine 4,6-dehydratase: flaA1 (HELPY_0515).
(2) UDP-2-acetamido-2,6-dideoxy-beta-L-arabino-hexos-4-ulose <=> UDP-4-amino-4,6-dideoxy-N-acetyl-beta-L-altrosamine. UDP-4-amino-4,6-dideoxy-N-acetyl-beta-L-altrosamine + 2-Oxoglutarate <=> UDP-2-acetamido-2,6-dideoxy-beta-L-arabino-hexos-4-ulose + L-Glutamate (R09825, EC 2.6.1.92). Catalysed by UDP-4-amino-4,6-dideoxy-L-N-acetyl-beta-L-altrosamine transaminase: pseC (HELPY_1059).
(3) UDP-4-amino-4,6-dideoxy-N-acetyl-beta-L-altrosamine <=> UDP-2,4-bis(acetamido)-2,4,6-trideoxy-beta-L-altropyranose. Reaction R09842.
(4) UDP-2,4-bis(acetamido)-2,4,6-trideoxy-beta-L-altropyranose <=> 2,4-Bis(acetamido)-2,4,6-trideoxy-beta-L-altropyranose. Reaction R09834.
(5) 2,4-Bis(acetamido)-2,4,6-trideoxy-beta-L-altropyranose <=> Pseudaminic acid. 2,4-Bis(acetamido)-2,4,6-trideoxy-beta-L-altropyranose + Phosphoenolpyruvate + H2O <=> Pseudaminic acid + Orthophosphate (R09841, EC 2.5.1.97). Catalysed by pseudaminic acid synthase: neuB (HELPY_0182).
(6) Pseudaminic acid <=> CMP-pseudaminic acid. Reaction R09843.

[Serine biosynthesis, glycerate-3P => serine (module M00020, partly present)]
(1) 3-Phospho-D-glycerate <=> 3-Phosphonooxypyruvate. 3-Phospho-D-glycerate + NAD+ <=> 3-Phosphonooxypyruvate + NADH + H+ (R01513, EC 1.1.1.95). Catalysed by D-3-phosphoglycerate dehydrogenase / 2-oxoglutarate reductase: serA (HELPY_1028).
(2) 3-Phosphonooxypyruvate <=> O-Phospho-L-serine. Reaction R04173.
(3) O-Phospho-L-serine <=> L-Serine. O-Phospho-L-serine + H2O <=> L-Serine + Orthophosphate (R00582, EC 3.1.3.3). Catalysed by phosphoserine phosphatase: serB (HELPY_0719).

[C10-C20 isoprenoid biosynthesis, bacteria (module M00364, partly present)]
(1) Dimethylallyl diphosphate + Isopentenyl diphosphate <=> Geranyl diphosphate. Dimethylallyl diphosphate + Isopentenyl diphosphate <=> Diphosphate + Geranyl diphosphate (R01658, EC 2.5.1.1). Catalysed by farnesyl diphosphate synthase: ispA (HELPY_0913).
(2) Geranyl diphosphate + Isopentenyl diphosphate <=> trans,trans-Farnesyl diphosphate. Geranyl diphosphate + Isopentenyl diphosphate <=> Diphosphate + trans,trans-Farnesyl diphosphate (R02003, EC 2.5.1.10). Catalysed by farnesyl diphosphate synthase: ispA.
(3) trans,trans-Farnesyl diphosphate + Isopentenyl diphosphate <=> Geranylgeranyl diphosphate. Reaction R02061.

[Methionine degradation (module M00035, partly present)]
(1) L-Methionine <=> S-Adenosyl-L-methionine. Orthophosphate + Diphosphate + S-Adenosyl-L-methionine <=> ATP + L-Methionine + H2O (R00177, EC 2.5.1.6). Catalysed by S-adenosylmethionine synthetase: metK (HELPY_0200).
(2) S-Adenosyl-L-methionine <=> S-Adenosyl-L-homocysteine. S-Adenosyl-L-methionine + DNA cytosine <=> S-Adenosyl-L-homocysteine + 5-Methylcytosine in DNA (R04858, EC 2.1.1.37). Catalysed by DNA (cytosine-5)-methyltransferase 1: hpy99XIM (HELPY_0465), hpyAVIIIM (HELPY_1093).
(3) S-Adenosyl-L-homocysteine <=> L-Homocysteine. Reaction R00192.
(4) L-Serine + L-Homocysteine <=> L-Cystathionine. Reaction R01290.

[Polyamine biosynthesis, arginine => agmatine => putrescine => spermidine (module M00133, partly present)]
(1) L-Arginine <=> Agmatine. L-Arginine <=> Agmatine + CO2 (R00566, EC 4.1.1.19). Catalysed by arginine decarboxylase: speA (HELPY_1006).
(2) Agmatine <=> Putrescine. Reaction R01157.
(3) New starting compound: S-Adenosyl-L-methionine <=> S-Adenosylmethioninamine. Reaction R00178.
(4) S-Adenosylmethioninamine + Putrescine <=> Spermidine. S-Adenosylmethioninamine + Putrescine <=> 5'-Methylthioadenosine + Spermidine (R01920, EC 2.5.1.16). Catalysed by spermidine synthase: speE (HELPY_0522).

[Guanine ribonucleotide degradation, GMP => Urate (module M00959, partly present)]
(1) GMP <=> Guanosine. GMP + H2O <=> Guanosine + Orthophosphate (R01227, EC 3.1.3.5). Catalysed by 5'/3'-nucleotidase: surE (HELPY_0914).
(2) Guanosine <=> Guanine. Guanosine + Orthophosphate <=> Guanine + alpha-D-Ribose 1-phosphate (R02147, EC 2.4.2.1). Catalysed by purine-nucleoside phosphorylase: deoD (HELPY_1151).
(3) Guanine <=> Xanthine. Reaction R01676.
(4) Xanthine <=> Urate. Reaction R02103 or R02107.

[GDP-DDmanHep biosynthesis, sedoheptulose-7P => GDP-DDmanHep (module M01028, partly present)]
(1) Sedoheptulose 7-phosphate <=> D-glycero-alpha-D-manno-Heptose 7-phosphate (R09769, EC 5.3.1.28). Catalysed by D-sedoheptulose 7-phosphate isomerase: gmhA.
(2) D-glycero-alpha-D-manno-Heptose 7-phosphate <=> D-glycero-alpha-D-manno-Heptose 1,7-bisphosphate. Reaction R09770.
(3) D-glycero-alpha-D-manno-Heptose 1,7-bisphosphate <=> D-glycero-alpha-D-manno-Heptose 1-phosphate. D-glycero-alpha-D-manno-Heptose 1,7-bisphosphate + H2O <=> D-glycero-alpha-D-manno-Heptose 1-phosphate + Orthophosphate (R09771, EC 3.1.3.83). Catalysed by D-glycero-D-manno-heptose 1,7-bisphosphate phosphatase: gmhB.
(4) D-glycero-alpha-D-manno-Heptose 1-phosphate <=> GDP-D-glycero-alpha-D-manno-heptose. Reaction R09772.

[Further reactions]
- 2-Oxoglutarate <=> L-Glutamate. L-Glutamate + NADP+ + H2O <=> 2-Oxoglutarate + Ammonia + NADPH + H+ (R00248, EC 1.4.1.4). Catalysed by glutamate dehydrogenase (NADP+): gdhA (HELPY_1045).
- 5-Phosphoribosylamine <=> 5'-Phosphoribosylglycinamide. ATP + 5-Phosphoribosylamine + Glycine <=> ADP + Orthophosphate + 5'-Phosphoribosylglycinamide (R04144, EC 6.3.4.13). Catalysed by phosphoribosylamine---glycine ligase: purD (HELPY_1194).
- 1-(5'-Phosphoribosyl)-5-amino-4-(N-succinocarboxamide)-imidazole <=> 1-(5'-Phosphoribosyl)-5-amino-4-imidazolecarboxamide. 1-(5'-Phosphoribosyl)-5-amino-4-(N-succinocarboxamide)-imidazole <=> Fumarate + 1-(5'-Phosphoribosyl)-5-amino-4-imidazolecarboxamide (R04559, EC 4.3.2.2). Catalysed by adenylosuccinate lyase: purB.
- Glycolate + Oxygen <=> Glyoxylate + Hydrogen peroxide (R00475, EC 1.1.3.15). Catalysed by glycolate dehydrogenase FAD-linked subunit: glcD (HELPY_0844).
- D-Ribulose 1-phosphate <=> Glycerone phosphate. D-Ribulose 1-phosphate <=> Glycerone phosphate + Glycolaldehyde (R12696, EC 4.1.2.17). Catalysed by L-fuculose-phosphate aldolase: HELPY_0112.
- 4-Amino-5-hydroxymethyl-2-methylpyrimidine diphosphate + 2-(2-Carboxy-4-methylthiazol-5-yl)ethyl phosphate <=> Thiamin monophosphate. 4-Amino-5-hydroxymethyl-2-methylpyrimidine diphosphate + 2-(2-Carboxy-4-methylthiazol-5-yl)ethyl phosphate <=> Thiamin monophosphate + Diphosphate + CO2 (R10712, EC 2.5.1.3). Catalysed by thiamine-phosphate pyrophosphorylase: thiE.
- Demethylmenaquinol <=> Menaquinol. Demethylmenaquinol + S-Adenosyl-L-methionine <=> Menaquinol + S-Adenosyl-L-homocysteine (R09736, EC 2.1.1.163). Catalysed by demethylmenaquinone methyltransferase / 2-methoxy-6-polyprenyl-1,4-benzoquinol methylase: ubiE (HELPY_1456).
- 4-Hydroxybenzoate + all-trans-Polyprenyl diphosphate <=> 4-Hydroxy-3-polyprenylbenzoate. all-trans-Polyprenyl diphosphate + 4-Hydroxybenzoate <=> 4-Hydroxy-3-polyprenylbenzoate + Diphosphate (R05000, EC 2.5.1.39). Catalysed by 4-hydroxybenzoate polyprenyltransferase: ubiA (HELPY_1350).
- 4-Hydroxy-3-polyprenylbenzoate <=> 2-Polyprenylphenol. 2-Polyprenylphenol + CO2 <=> 4-Hydroxy-3-polyprenylbenzoate (R04985, EC 4.1.1.98). Catalysed by 4-hydroxy-3-polyprenylbenzoate decarboxylase: ubiD (HELPY_1029).
- 2-Methoxy-6-all-trans-polyprenyl-1,4-benzoquinol <=> 5-Methoxy-2-methyl-3-(all-trans-polyprenyl)benzene-1,4-diol. S-Adenosyl-L-methionine + 2-Methoxy-6-all-trans-polyprenyl-1,4-benzoquinol <=> S-Adenosyl-L-homocysteine + 5-Methoxy-2-methyl-3-(all-trans-polyprenyl)benzene-1,4-diol (R09737, EC 2.1.1.201). Catalysed by demethylmenaquinone methyltransferase / 2-methoxy-6-polyprenyl-1,4-benzoquinol methylase: ubiE.
- L-Cystathionine <=> L-Homocysteine. L-Cystathionine + H2O <=> L-Homocysteine + Ammonia + Pyruvate (R01286, EC 4.4.1.13). Catalysed by cysteine-S-conjugate beta-lyase: metB (HELPY_0105).
- Coproporphyrin III <=> Fe-coproporphyrin III. Fe-coproporphyrin III + 2 H+ <=> Coproporphyrin III + Fe2+ (R11329, EC 4.99.1.9). Catalysed by protoporphyrin/coproporphyrin ferrochelatase: hemH.
- (Z)-But-2-ene-1,2,3-tricarboxylate <=> (2S,3R)-3-Hydroxybutane-1,2,3-tricarboxylate. (2S,3R)-3-Hydroxybutane-1,2,3-tricarboxylate <=> (Z)-But-2-ene-1,2,3-tricarboxylate + H2O (R04425, EC 4.2.1.99). Catalysed by aconitate hydratase 2 / 2-methylisocitrate dehydratase: acnB.
- L-Leucine <=> 4-Methyl-2-oxopentanoate. L-Leucine + 2-Oxoglutarate <=> 4-Methyl-2-oxopentanoate + L-Glutamate (R01090, EC 2.6.1.42). Catalysed by branched-chain amino acid aminotransferase: ilvE.
- Oxaloacetate <=> L-Aspartate. L-Aspartate + 2-Oxoglutarate <=> Oxaloacetate + L-Glutamate (R00355, EC 2.6.1.1). Catalysed by aspartate aminotransferase: aspB (HELPY_0697).
- Anthraniloyl-CoA <=> 2-Methylquinolin-4-ol. Anthraniloyl-CoA + 2 Malonyl-CoA <=> 2-Methylquinolin-4-ol + 3 CO2 + 3 CoA (R12049, EC 2.3.1.-). Catalysed by acyl carrier protein: acpP (HELPY_0817), acpP2 (HELPY_0948).
- Indoleglycerol phosphate <=> Indole. Indoleglycerol phosphate <=> Indole + D-Glyceraldehyde 3-phosphate (R02340, EC 4.2.1.20). Catalysed by tryptophan synthase alpha chain: trpA; tryptophan synthase beta chain: trpB.
- Acetyl phosphate <=> Acetyl-CoA. Acetyl-CoA + Orthophosphate <=> CoA + Acetyl phosphate (R00230, EC 2.3.1.8). Catalysed by phosphate acetyltransferase: pta (HELPY_0889).
- Acetate <=> Acetyl-CoA. ATP + Acetate + CoA <=> AMP + Diphosphate + Acetyl-CoA (R00235, EC 6.2.1.1). Catalysed by acetyl-CoA synthetase: acs (HELPY_0405).
- 3-Amino-2-oxopropyl phosphate <=> Pyridoxine phosphate. 3-Amino-2-oxopropyl phosphate + 1-Deoxy-D-xylulose 5-phosphate <=> Pyridoxine phosphate + Orthophosphate + 2 H2O (R05838, EC 2.6.99.2). Catalysed by pyridoxine 5-phosphate synthase: pdxJ (HELPY_1586).
- IMP <=> Inosine. IMP + H2O <=> Inosine + Orthophosphate (R01126, EC 3.1.3.5). Catalysed by 5'/3'-nucleotidase: surE.
- AMP <=> Adenosine. AMP + H2O <=> Adenosine + Orthophosphate (R00183, EC 3.1.3.5). Catalysed by 5'/3'-nucleotidase: surE.
- Inosine <=> Hypoxanthine. Inosine + Orthophosphate <=> Hypoxanthine + alpha-D-Ribose 1-phosphate (R01863, EC 2.4.2.1). Catalysed by purine-nucleoside phosphorylase: deoD.
- Thiamine <=> Thiamin diphosphate. ATP + Thiamine <=> AMP + Thiamin diphosphate (R00619, EC 2.7.6.2). Catalysed by thiamine pyrophosphokinase: HELPY_1267.
- S-Ribosyl-L-homocysteine <=> L-Homocysteine. S-Ribosyl-L-homocysteine <=> (S)-4,5-Dihydroxypentane-2,3-dione + L-Homocysteine (R01291, EC 4.4.1.21). Catalysed by S-ribosylhomocysteine lyase: luxS (HELPY_0104).
- Cyclic dehypoxanthine futalosine <=> 1,4-Dihydroxy-6-naphthoate. Cyclic dehypoxanthine futalosine <=> 1,4-Dihydroxy-6-naphthoate + Glycerone (R08589, EC 4.1.99.29). Catalysed by 5,8-dihydroxy-2-naphthoate synthase: HELPY_0156.
- Ammonia <=> L-Glutamine. ATP + L-Glutamate + Ammonia <=> ADP + Orthophosphate + L-Glutamine (R00253, EC 6.3.1.2). Catalysed by glutamine synthetase: glnA (HELPY_0840).
- L-Arginine <=> L-Ornithine + Urea. L-Arginine + H2O <=> L-Ornithine + Urea (R00551, EC 3.5.3.1). Catalysed by arginase: rocF (HELPY_1512).
- L-Tyrosine <=> 3-(4-Hydroxyphenyl)pyruvate. L-Tyrosine + 2-Oxoglutarate <=> 3-(4-Hydroxyphenyl)pyruvate + L-Glutamate (R00734, EC 2.6.1.1). Catalysed by aspartate aminotransferase: aspB.
- 1-PEtN-KDO2-lipid A <=> 1-PEtN-KDO-lipid A. 1-PEtN-KDO2-lipid A + H2O <=> 1-PEtN-KDO-lipid A + 3-Deoxy-D-manno-octulosonate (R12219, EC 3.2.1.144). Catalysed by 3-deoxy-D-manno-octulosonic acid-hydrolase: HELPY_0795.
- L-Serine <=> Pyruvate. L-Serine <=> Pyruvate + Ammonia (R00220, EC 4.3.1.17). Catalysed by L-serine dehydratase: sdaA (HELPY_0132).
- 8-Amino-7-(carboxyamino)nonanoate <=> Dethiobiotin. 8-Amino-7-(carboxyamino)nonanoate + ATP <=> Dethiobiotin + ADP + Orthophosphate (R12934, EC 6.3.3.3). Catalysed by dethiobiotin synthetase: bioD.
- (S)-1-Pyrroline-5-carboxylate <=> L-Proline. L-Proline + NADP+ <=> (S)-1-Pyrroline-5-carboxylate + NADPH + H+ (R01251, EC 1.5.1.2). Catalysed by pyrroline-5-carboxylate reductase: proC (HELPY_1132).
- UDP-alpha-D-galactose <=> UDP-glucose. UDP-glucose <=> UDP-alpha-D-galactose (R00291, EC 5.1.3.2). Catalysed by UDP-glucose 4-epimerase: galE (HELPY_1064).
- (S)-1-Pyrroline-5-carboxylate <=> L-Proline. L-Proline + NAD+ <=> (S)-1-Pyrroline-5-carboxylate + NADH + H+ (R01248, EC 1.5.1.2). Catalysed by pyrroline-5-carboxylate reductase: proC.
- Phenylpyruvate <=> L-Phenylalanine. L-Phenylalanine + 2-Oxoglutarate <=> Phenylpyruvate + L-Glutamate (R00694, EC 2.6.1.1). Catalysed by aspartate aminotransferase: aspB.
- Prephenate <=> 3-(4-Hydroxyphenyl)pyruvate. Prephenate + NAD+ <=> 3-(4-Hydroxyphenyl)pyruvate + CO2 + NADH + H+ (R01728, EC 1.3.1.12). Catalysed by prephenate dehydrogenase: tyrA (HELPY_1367).
- D-Glucose 1-phosphate <=> D-Glucose 6-phosphate (R08639, EC 5.4.2.2). Catalysed by phosphomannomutase / phosphoglucomutase: HELPY_1252.
- Ubiquinone + NADH + H+ => Ubiquinol + NAD+. Ubiquinone + NADH + H+ + 4 H+ <=> Ubiquinol + NAD+ + 4 H+ (R11945, EC 7.1.1.2). Catalysed by NADH-quinone oxidoreductase subunit A: nuoA (HELPY_1236); NADH-quinone oxidoreductase subunit B: nuoB (HELPY_1237); NADH-quinone oxidoreductase subunit C: nuoC (HELPY_1238); NADH-quinone oxidoreductase subunit D: nuoD (HELPY_1239); NADH-quinone oxidoreductase subunit E: nuoE (HELPY_1240); NADH-quinone oxidoreductase subunit F: nuoF (HELPY_1241); NADH-quinone oxidoreductase subunit G: nuoG (HELPY_1242); NADH-quinone oxidoreductase subunit H: nuoH (HELPY_1243); NADH-quinone oxidoreductase subunit I: nuoI (HELPY_1244); NADH-quinone oxidoreductase subunit J: nuoJ (HELPY_1245); NADH-quinone oxidoreductase subunit K: nuoK (HELPY_1246); NADH-quinone oxidoreductase subunit L: nuoL (HELPY_1247); NADH-quinone oxidoreductase subunit M: nuoM (HELPY_1248); NADH-quinone oxidoreductase subunit N: nuoN (HELPY_1249).
- D-Ribose 5-phosphate <=> 5-Phospho-alpha-D-ribose 1-diphosphate. ATP + D-Ribose 5-phosphate <=> AMP + 5-Phospho-alpha-D-ribose 1-diphosphate (R01049, EC 2.7.6.1). Catalysed by ribose-phosphate pyrophosphokinase: prs (HELPY_0625).
- Malonyl-[acyl-carrier protein] + Hexadecanoyl-[acp] <=> 3-Oxostearoyl-[acp]. Hexadecanoyl-[acp] + Malonyl-[acyl-carrier protein] <=> 3-Oxostearoyl-[acp] + Acyl-carrier protein + CO2 (R07762, EC 2.3.1.179). Catalysed by 3-oxoacyl-[acyl-carrier-protein] synthase II: fabF.
- 3-Oxostearoyl-[acp] <=> (3R)-3-Hydroxyoctadecanoyl-[acyl-carrier protein]. 3-Oxostearoyl-[acp] + NADPH + H+ <=> (3R)-3-Hydroxyoctadecanoyl-[acyl-carrier protein] + NADP+ (R07763, EC 1.1.1.100). Catalysed by 3-oxoacyl-[acyl-carrier protein] reductase: fabG.
- (3R)-3-Hydroxyoctadecanoyl-[acyl-carrier protein] <=> (2E)-Octadecenoyl-[acp]. (3R)-3-Hydroxyoctadecanoyl-[acyl-carrier protein] <=> (2E)-Octadecenoyl-[acp] + H2O (R07764, EC 2.3.1.-, 4.2.1.-). Catalysed by 3-hydroxyacyl-[acyl-carrier-protein] dehydratase: fabZ.
- (2E)-Octadecenoyl-[acp] <=> Octadecanoyl-[acyl-carrier protein]. (2E)-Octadecenoyl-[acp] + NADH + H+ <=> Octadecanoyl-[acyl-carrier protein] + NAD+ (R07765, EC 1.3.1.9). Catalysed by enoyl-[acyl-carrier protein] reductase I: HELPY_0198.
- CoA <=> Acyl-carrier protein. CoA + Apo-[acyl-carrier protein] <=> Adenosine 3',5'-bisphosphate + Acyl-carrier protein (R01625, EC 2.7.8.7). Catalysed by holo-[acyl-carrier protein] synthase: acpS (HELPY_0549).
- Acetoacetyl-CoA <=> Acetoacetate. Succinyl-CoA + Acetoacetate <=> Succinate + Acetoacetyl-CoA (R00410, EC 2.8.3.5). Catalysed by 3-oxoacid CoA-transferase subunit A: scoA (HELPY_0682); 3-oxoacid CoA-transferase subunit B: scoB (HELPY_0681).
- Propanoyl-CoA <=> Propanoyl phosphate. Propanoyl-CoA + Orthophosphate <=> Propanoyl phosphate + CoA (R00921, EC 2.3.1.8). Catalysed by phosphate acetyltransferase: pta.
- Fumarate <=> L-Aspartate. L-Aspartate <=> Fumarate + Ammonia (R00490, EC 4.3.1.1). Catalysed by aspartate ammonia-lyase: aspA (HELPY_0722).
- L-Glutamate <=> L-Glutamine. L-Glutamine + H2O <=> L-Glutamate + Ammonia (R00256, EC 6.3.5.5). Catalysed by carbamoyl-phosphate synthase large subunit: pyrAb; carbamoyl-phosphate synthase small subunit: carA.
- 2-Oxoglutaramate <=> 2-Oxoglutarate. 2-Oxoglutaramate + H2O <=> 2-Oxoglutarate + Ammonia (R00269, EC 3.5.1.3). Catalysed by omega-amidase: HELPY_0316.
- L-Glutamate <=> D-Glutamate (R00260, EC 5.1.1.3). Catalysed by glutamate racemase: murI (HELPY_0827).
- L-Glutamate <=> (S)-1-Pyrroline-5-carboxylate. (S)-1-Pyrroline-5-carboxylate + NAD+ + 2 H2O <=> L-Glutamate + NADH + H+ (R00707, EC 1.2.1.88). Catalysed by RHH-type transcriptional regulator, proline utilization regulon repressor / proline dehydrogenase / delta 1-pyrroline-5-carboxylate dehydrogenase: putA.
- (4R)-4-Hydroxy-2-oxoglutarate <=> L-erythro-4-Hydroxyglutamate. L-erythro-4-Hydroxyglutamate + 2-Oxoglutarate <=> (4R)-4-Hydroxy-2-oxoglutarate + L-Glutamate (R05052, EC 2.6.1.1). Catalysed by aspartate aminotransferase: aspB.
- L-erythro-4-Hydroxyglutamate <=> L-1-Pyrroline-3-hydroxy-5-carboxylate. L-1-Pyrroline-3-hydroxy-5-carboxylate + NAD+ + 2 H2O <=> L-erythro-4-Hydroxyglutamate + NADH + H+ (R04444, EC 1.2.1.88). Catalysed by RHH-type transcriptional regulator, proline utilization regulon repressor / proline dehydrogenase / delta 1-pyrroline-5-carboxylate dehydrogenase: putA.
- L-erythro-4-Hydroxyglutamate <=> L-1-Pyrroline-3-hydroxy-5-carboxylate. L-1-Pyrroline-3-hydroxy-5-carboxylate + NADP+ + 2 H2O <=> L-erythro-4-Hydroxyglutamate + NADPH + H+ (R04445, EC 1.2.1.88). Catalysed by RHH-type transcriptional regulator, proline utilization regulon repressor / proline dehydrogenase / delta 1-pyrroline-5-carboxylate dehydrogenase: putA.
- L-erythro-4-Hydroxyglutamate <=> L-4-Hydroxyglutamate semialdehyde. L-erythro-4-Hydroxyglutamate + NADH + H+ <=> L-4-Hydroxyglutamate semialdehyde + NAD+ + H2O (R05051, EC 1.2.1.88). Catalysed by RHH-type transcriptional regulator, proline utilization regulon repressor / proline dehydrogenase / delta 1-pyrroline-5-carboxylate dehydrogenase: putA.
- Glyoxylate <=> Glycolate. Glycolate + Acceptor <=> Glyoxylate + Reduced acceptor (R00476, EC 1.1.99.14). Catalysed by glycolate dehydrogenase FAD-linked subunit: glcD.
- Acetate <=> Acetyl adenylate. ATP + Acetate <=> Diphosphate + Acetyl adenylate (R00316, EC 6.2.1.1). Catalysed by acetyl-CoA synthetase: acs.
- Acetyl adenylate <=> Acetyl-CoA. Acetyl adenylate + CoA <=> AMP + Acetyl-CoA (R00236, EC 6.2.1.1). Catalysed by acetyl-CoA synthetase: acs.
- Pyruvate <=> L-Cysteine. L-Cysteine + H2O <=> Hydrogen sulfide + Pyruvate + Ammonia (R00782, EC 4.4.1.13). Catalysed by cysteine-S-conjugate beta-lyase: metB.
- L-Cystine <=> Thiocysteine. L-Cystine + H2O <=> Pyruvate + Ammonia + Thiocysteine (R02408, EC 4.4.1.13). Catalysed by cysteine-S-conjugate beta-lyase: metB.
